One subsystem of Gut microbiome atlas model msp_0066, a genome-scale metabolic model of [Clostridium] sp. AT4 (metagenomic species pangenome msp_0066): 3 reactions.
The model file names no subsystems; reactions are grouped by the subsystem or pathway that their identifiers have in BiGG, VMH, KEGG or MetaCyc, so a group may be only a fragment of its pathway.

- H2O + 3-Fumarylpyruvate => Pyruvate + H+ + Fumarate in the cytosol. 3-Fumarylpyruvate acylhydrolase (EC 3.7.1.5), no gene assigned.
- ATP + CoA + H+ + 4-Hydroxyphenylacetate => PPi + AMP + 4-Hydroxyphenylacetyl-CoA in the cytosol. 4-Hydroxyphenylacetate:CoA ligase (AMP-forming) (EC 6.2.1.30, 6.2.1.-), no gene assigned.
- NADH + H+ + 3,4-Dihydroxymandelaldehyde => NAD + 3,4-Dihydroxyphenylethyleneglycol in the cytosol. 3,4-Dihydroxyphenylethyleneglycol:NAD+ oxidoreductase (EC 1.1.1.1), no gene assigned.

Subsystem: Tyrosine metabolism